Limosilactobacillus_mucosae_MAG_02_testmultiplegenomes (TheMEMOLab/SalmonMicrobialGenomeAtlas_SMGA), a genome-scale metabolic model of Limosilactobacillus mucosae: subsystems with one or two reactions

Tryptophan metabolism
1. Acetyl Coenzyme A C-Acetyltransferase, EC 2.3.1.9
   2 Acetyl-CoA ⇌ Acetoacetyl-CoA + Coenzyme A  (cytosol)
   Genes: Limosilactobacillus_mucosae_MAG_02__testmultiplegenomes.RAST.CDS.81 or Limosilactobacillus_mucosae_MAG_02__testmultiplegenomes.RAST.CDS.81 or Limosilactobacillus_mucosae_MAG_02__testmultiplegenomes.RAST.CDS.1604

Nucleotide salvage pathway
1. Adenine Phosphoribosyltransferase, EC 2.4.2.7, 2.4.2.8
   Adenine + 5-Phospho-alpha-D-ribose 1-diphosphate → AMP + Diphosphate  (cytosol)
   Genes: Limosilactobacillus_mucosae_MAG_02__testmultiplegenomes.RAST.CDS.72 or Limosilactobacillus_mucosae_MAG_02__testmultiplegenomes.RAST.CDS.1346
2. uracil phosphoribosyltransferase, EC 2.4.2.9
   5-Phospho-alpha-D-ribose 1-diphosphate + uracil → Diphosphate + UMP  (cytosol)
   Genes: Limosilactobacillus_mucosae_MAG_02__testmultiplegenomes.RAST.CDS.1057 and Limosilactobacillus_mucosae_MAG_02__testmultiplegenomes.RAST.CDS.1094

Butanoate metabolism
1. R R butanediol dehydrogenase, EC 1.1.1.4
   R R 2 3 Butanediol + Nicotinamide adenine dinucleotide ⇌ (R)-Acetoin + proton + Nicotinamide adenine dinucleotide - reduced  (cytosol)
   Genes: Limosilactobacillus_mucosae_MAG_02__testmultiplegenomes.RAST.CDS.1111
2. acetoacetyl-CoA reductase reversible
   Acetoacetyl-CoA + proton + Nicotinamide adenine dinucleotide phosphate - reduced → (S)-3-hydroxybutanoyl-CoA(4-) + Nicotinamide adenine dinucleotide phosphate  (cytosol)
   Genes: Limosilactobacillus_mucosae_MAG_02__testmultiplegenomes.RAST.CDS.141

Aminobenzoate degradation
1. Acylamide aminohydrolase
   Benzamide + Water → benzoate + Ammonium  (cytosol)
   Genes: Limosilactobacillus_mucosae_MAG_02__testmultiplegenomes.RAST.CDS.1650

Benzoate degradation
1. 4-carboxymuconolactone decarboxylase, EC 4.1.1.44
   2-Carboxy-2,5-dihydro-5-oxofuran-2-acetate + proton → 5-Oxo-4,5-dihydrofuran-2-acetate + Carbon dioxide  (cytosol)
   Genes: Limosilactobacillus_mucosae_MAG_02__testmultiplegenomes.RAST.CDS.247 or Limosilactobacillus_mucosae_MAG_02__testmultiplegenomes.RAST.CDS.1469

Others
1. NG,NG-Dimethyl-L-arginine dimethylamidohydrolase
   NG,NG-Dimethyl-L-arginine + Water ⇌ L-citrulline + Dimethylamine  (cytosol)
   Genes: Limosilactobacillus_mucosae_MAG_02__testmultiplegenomes.RAST.CDS.96

Nucleotide sugar metabolism
1. Glucose-1-Phosphate Thymidylyltransferase, EC 2.7.7.24
   dTTP + D-Glucose 1-phosphate + proton → dTDP-glucose(2-) + Diphosphate  (cytosol)
2. DTDPglucose 4, 6-Dehydratase, EC 4.2.1.46
   dTDP-glucose(2-) → dTDP-4-dehydro-6-deoxy-alpha-D-glucose(2-) + Water  (cytosol)
   Genes: Limosilactobacillus_mucosae_MAG_02__testmultiplegenomes.RAST.CDS.986

Glutathione metabolism
1. Gamma-Glutamylcysteine Synthetase, EC 6.3.2.2
   ATP + L-cysteine + L-glutamate → ADP + gamma-L-Glutamyl-L-cysteine + proton + hydrogenphosphate  (cytosol)
   Genes: Limosilactobacillus_mucosae_MAG_02__testmultiplegenomes.RAST.CDS.158 or Limosilactobacillus_mucosae_MAG_02__testmultiplegenomes.RAST.CDS.893 or Limosilactobacillus_mucosae_MAG_02__testmultiplegenomes.RAST.CDS.856
2. Glutathione Synthetase, EC 6.3.2.3
   ATP + gamma-L-Glutamyl-L-cysteine + Glycine → ADP + Reduced glutathione + proton + hydrogenphosphate  (cytosol)

Miscellaneous
1. Carboxylic Acid Dissociation
   Carbon dioxide + Water ⇌ proton + Bicarbonate  (cytosol)

Inorganic ion metabolism
1. Hg:NADP+ oxidoreductase
   Mercury + Nicotinamide adenine dinucleotide phosphate ⇌ proton + Hg2+ + Nicotinamide adenine dinucleotide phosphate - reduced  (cytosol)
   Genes: Limosilactobacillus_mucosae_MAG_02__testmultiplegenomes.RAST.CDS.1325 or Limosilactobacillus_mucosae_MAG_02__testmultiplegenomes.RAST.CDS.1326 or Limosilactobacillus_mucosae_MAG_02__testmultiplegenomes.RAST.CDS.485

Oxidative phosphorylation
1. Inorganic Diphosphatase, EC 3.6.1.1
   Water + Diphosphate → proton + 2 hydrogenphosphate  (cytosol)
   Genes: Limosilactobacillus_mucosae_MAG_02__testmultiplegenomes.RAST.CDS.110 or Limosilactobacillus_mucosae_MAG_02__testmultiplegenomes.RAST.CDS.567

Histone phosphorylation
1. Protein-N(pai)-phosphohistidine:sugar N(pai)-phosphotransferase
   galactitol + Protein N-pros-phosphohistidine → Galactitol 1-phosphate + Protein histidine  (cytosol)
   Genes: Limosilactobacillus_mucosae_MAG_02__testmultiplegenomes.RAST.CDS.278 or Limosilactobacillus_mucosae_MAG_02__testmultiplegenomes.RAST.CDS.279

Propanoate metabolism
1. Phosphate acetyltransferase, EC 2.3.1.222, 2.3.1.8
   hydrogenphosphate + Propanoyl-CoA → Coenzyme A + Propanoyl phosphate  (cytosol)
   Genes: Limosilactobacillus_mucosae_MAG_02__testmultiplegenomes.RAST.CDS.1589

Plant polysaccharide degradation
1. raffinose hydrolyzing enzyme, EC 3.2.1.26
   Water + Raffinose → D-Fructose + Melibiose  (cytosol)
   Genes: Limosilactobacillus_mucosae_MAG_02__testmultiplegenomes.RAST.CDS.56
2. sucrose hydrolyzing enzyme, EC 2.4.1.10, 2.4.1.4, 2.4.1.9
   Water + Sucrose → D-Fructose + D-glucose  (cytosol)
   Genes: Limosilactobacillus_mucosae_MAG_02__testmultiplegenomes.RAST.CDS.433

Lipoate metabolism
1. RE1944, EC 2.7.7.63, 6.3.1.20
   ATP + Lipoate ⇌ lipoyl-AMP(1-) + Diphosphate  (cytosol)
   Genes: Limosilactobacillus_mucosae_MAG_02__testmultiplegenomes.RAST.CDS.79

Selenoamino acid metabolism
1. Selenomethionine Adenosyltransferase, EC 2.5.1.6
   ATP + Water + selenomethionine → hydrogenphosphate + Diphosphate + Se-Adenosylselenomethionine  (cytosol)
   Genes: Limosilactobacillus_mucosae_MAG_02__testmultiplegenomes.RAST.CDS.449

Sulfur metabolism
1. Thioredoxin reductase (EC 1.8.1.9)
   proton + Nicotinamide adenine dinucleotide phosphate - reduced + Oxidized thioredoxin ⇌ Nicotinamide adenine dinucleotide phosphate + Reduced thioredoxin  (cytosol)
   Genes: Limosilactobacillus_mucosae_MAG_02__testmultiplegenomes.RAST.CDS.594